Glycolysis / Gluconeogenesis in Pseudomonas putida HB3267
Subsystem of Path2Models BMID000000142184, a genome-scale metabolic model of Pseudomonas putida HB3267. It holds 37 reactions and 47 genes.
The model assigns no subsystems; reactions are grouped by the KEGG pathway of their KEGG reaction, so a group may be only a fragment of its pathway. Arrows are two-way because the pipeline did not curate directions.

- D-fructofuranose 1,6-bisphosphate(4-) ⇌ D-glyceraldehyde 3-phosphate + glycerone phosphate in the intracellular. D-fructose-1,6-bisphosphate D-glyceraldehyde-3-phosphate-lyase (glycerone-phosphate-forming) (EC 4.1.2.13), encoded by B479_24260. KEGG R01068, R01070.
- H(+) + NADH(2-) + 3-phosphonato-D-glyceroyl phosphate(4-) ⇌ D-glyceraldehyde 3-phosphate + NAD(+) + phosphate in the intracellular. D-glyceraldehyde-3-phosphate:NAD+ oxidoreductase (phosphorylating) (EC 1.2.1.12, 1.2.1.13, 1.2.1.59), encoded by B479_05325 or B479_08370 or B479_11705. KEGG R01061.
- glycerone phosphate ⇌ D-glyceraldehyde 3-phosphate in the intracellular. D-glyceraldehyde-3-phosphate aldose-ketose-isomerase (EC 5.3.1.1), encoded by B479_22920. KEGG R01015.
- H(+) + 3-phosphonato-D-glyceroyl phosphate(4-) + NADPH ⇌ NADP(+) + D-glyceraldehyde 3-phosphate + phosphate in the intracellular. D-glyceraldehyde-3-phosphate:NADP+ oxidoreductase (phosphorylating) (EC 1.2.1.13, 1.2.1.59), encoded by B479_05325 or B479_08370 or B479_11705. KEGG R01063.
- H(+) + NADPH + acetaldehyde ⇌ ethanol + NADP(+) in the intracellular. Ethanol:NADP+ oxidoreductase (EC 1.1.1.1, 1.1.1.184, 1.1.1.191, 1.1.1.2, 1.1.1.21, 1.1.1.215, 1.1.1.263, 1.1.1.265, 1.1.1.283, 1.1.1.71, 1.1.1.72, 1.1.1.79, 1.1.1.91), encoded by B479_06130 or B479_11520 or B479_11545 or B479_13860 or B479_16535. KEGG R00746.
- H(+) + NADH(2-) + acetaldehyde ⇌ ethanol + NAD(+) in the intracellular. ethanol:NAD+ oxidoreductase (EC 1.1.1.1, 1.1.1.6, 1.1.1.71, 1.1.1.78), encoded by B479_06130 or B479_13860 or B479_16535 or B479_11520 or B479_11545. KEGG R00754.
- 2 H(+) + 2 ferrocytochrome c + acetaldehyde ⇌ 2 ferricytochrome c + ethanol in the intracellular. ethanol:cytochrome c oxidoreductase (EC 1.1.2.8), encoded by B479_11520 or B479_11545 or B479_06130 or B479_13860 or B479_16535. KEGG R05198.
- 2 H(+) + 2 a reduced cytochrome cL + acetaldehyde ⇌ ethanol + 2 Cytochrome cL in the intracellular. ethanol:cytochrome c oxidoreductase (EC 1.1.2.7), encoded by B479_06130 or B479_11520 or B479_11545 or B479_13860 or B479_16535. KEGG R09127.
- H(+) + NADH(2-) + Enzyme N6-(lipoyl)lysine ⇌ dihydrolipoylprotein + NAD(+) in the intracellular. enzyme N6-(dihydrolipoyl)lysine:NAD+ oxidoreductase (EC 1.8.1.4), encoded by B479_17855 or B479_18925 or B479_26565 or B479_17860 or B479_17865 or B479_18910 or B479_18915 or B479_18920 or B479_02170 or B479_02175 or B479_03275 or B479_03280 or B479_03285. KEGG R07618.
- dihydrolipoylprotein + acetyl-CoA(4-) ⇌ CoA + [Dihydrolipoyllysine-residue acetyltransferase] S-acetyldihydrolipoyllysine in the intracellular. acetyl-CoA:enzyme N6-(dihydrolipoyl)lysine S-acetyltransferase (EC 2.3.1.12), encoded by B479_02170 or B479_03275 or B479_02175 or B479_03280 or B479_03285 or B479_17855 or B479_18925 or B479_26565. KEGG R02569.
- H(+) + [Dihydrolipoyllysine-residue acetyltransferase] S-acetyldihydrolipoyllysine + Thiamine diphosphate ⇌ 2-Hydroxyethyl-ThPP + Enzyme N6-(lipoyl)lysine in the intracellular. R03270 (EC 1.2.4.1), encoded by B479_02175 or B479_03280 or B479_03285 or B479_02170 or B479_03275 or B479_17855 or B479_18925 or B479_26565. KEGG R03270.
- H(+) + H(+) + pyruvate + Thiamine diphosphate ⇌ CO(2) + 2-Hydroxyethyl-ThPP in the intracellular. pyruvate:thiamin diphosphate acetaldehydetransferase (decarboxylating) (EC 1.2.4.1, 2.2.1.6, 4.1.1.1), encoded by B479_02175 or B479_03280 or B479_03285 or B479_12795 or B479_20555 or B479_21415 or B479_22730 or B479_22735 or B479_02170 or B479_03275 or B479_17855 or B479_18925 or B479_26565. KEGG R00014.
- CO(2) + ADP + phosphoenolpyruvate ⇌ ATP + oxaloacetate in the intracellular. ATP:oxaloacetate carboxy-lyase (transphosphorylating;phosphoenolpyruvate-forming) (EC 4.1.1.49), encoded by B479_01700 or B479_05835. KEGG R00341.
- H(+) + oxaloacetate + GTP ⇌ CO(2) + GDP(2-) + phosphoenolpyruvate in the intracellular. GTP:oxaloacetate carboxy-lyase (adding GTP;phosphoenolpyruvate-forming) (EC 4.1.1.32), encoded by B479_01700 or B479_05835. KEGG R00431.
- H(+) + CO(2) + reduced ferredoxin + acetyl-CoA(4-) ⇌ CoA + oxidized ferredoxin + pyruvate in the intracellular. pyruvate:ferredoxin 2-oxidoreductase (CoA-acetylating) (EC 1.2.7.-, 1.2.7.1), encoded by B479_02170 or B479_02175 or B479_03275 or B479_03280 or B479_03285 or B479_17855 or B479_18925 or B479_26565. KEGG R01196.
- pyruvate + ATP ⇌ H(+) + ADP + phosphoenolpyruvate in the intracellular. ATP:pyruvate 2-O-phosphotransferase (EC 2.7.1.40), encoded by B479_18370 or B479_21590 or B479_04740 or B479_08025. KEGG R00200.
- H2O + phosphoenolpyruvate ⇌ 2-phospho-D-glycerate in the intracellular. 2-phospho-D-glycerate hydro-lyase (phosphoenolpyruvate-forming) (EC 4.2.1.11), encoded by B479_06110. KEGG R00658.
- 3-phospho-D-glycerate ⇌ 2-phospho-D-glycerate in the intracellular. 2-Phospho-D-glycerate 2,3-phosphomutase (EC 5.4.2.1, 5.4.2.4), encoded by B479_24755. KEGG R01518.
- H(+) + CO(2) + phosphoenolpyruvate + IDP ⇌ ITP(3-) + oxaloacetate in the intracellular. ITP:oxaloacetate carboxy-lyase (adding ITP; phosphoenolpyruvate-forming) (EC 4.1.1.32, 4.1.1.49), encoded by B479_01700 or B479_05835. KEGG R00726.
- H(+) + NADH(2-) + pyruvate ⇌ (S)-lactate + NAD(+) in the intracellular. (S)-Lactate:NAD+ oxidoreductase (EC 1.1.1.27), encoded by B479_23030. KEGG R00703.
- H2O + D-fructofuranose 1,6-bisphosphate(4-) ⇌ beta-D-fructofuranose 6-phosphate(2-) + phosphate in the intracellular. D-Fructose-1,6-bisphosphate 1-phosphohydrolase (EC 3.1.3.11), encoded by B479_24665. KEGG R00762, R04780.
- beta-D-fructofuranose 6-phosphate(2-) ⇌ alpha-D-glucose 6-phosphate(2-) in the intracellular. alpha-D-Glucose 6-phosphate ketol-isomerase (EC 5.3.1.9), encoded by B479_22845. KEGG R02740.
- alpha-D-glucose 6-phosphate(2-) ⇌ alpha-D-glucose 1-phosphate(2-) in the intracellular. alpha-D-Glucose 1-phosphate 1,6-phosphomutase (EC 5.4.2.10, 5.4.2.2, 5.4.2.5, 5.4.2.6, 5.4.2.8), encoded by B479_15285 or B479_26180. KEGG R00959.
- alpha-D-glucose 6-phosphate(2-) ⇌ beta-D-glucose 6-phosphate(2-) in the intracellular. alpha-D-Glucose 6-phosphate ketol-isomerase (EC 5.1.3.15, 5.3.1.9), encoded by B479_22845 or B479_26390. KEGG R02739.
- beta-D-fructofuranose 6-phosphate(2-) ⇌ beta-D-glucose 6-phosphate(2-) in the intracellular. D-glucose-6-phosphate aldose-ketose-isomerase (EC 5.3.1.9), encoded by B479_22845. KEGG R00771, R03321.
- H(+) + beta-D-glucose 6-phosphate(2-) + ADP ⇌ beta-D-glucose + ATP in the intracellular. ATP:beta-D-glucose 6-phosphotransferase (EC 2.7.1.1, 2.7.1.2), encoded by B479_05335. KEGG R01600.
- beta-D-glucose + an oligophosphate ⇌ an oligophosphate + beta-D-glucose 6-phosphate(2-) in the intracellular. Polyphosphate:D-glucose 6-phosphotransferase (EC 2.7.1.63), encoded by B479_05335. KEGG R02187.
- an oligophosphate + alpha-D-glucose ⇌ an oligophosphate + alpha-D-glucose 6-phosphate(2-) in the intracellular. Polyphosphate:D-glucose 6-phosphotransferase (EC 2.7.1.63), encoded by B479_05335. KEGG R02189.
- H(+) + alpha-D-glucose 6-phosphate(2-) + ADP ⇌ ATP + alpha-D-glucose in the intracellular. ATP:alpha-D-glucose 6-phosphotransferase (EC 2.7.1.1, 2.7.1.2), encoded by B479_05335. KEGG R01786.
- H2O + alpha-D-glucose 6-phosphate(2-) ⇌ phosphate + alpha-D-glucose in the intracellular. alpha-D-Glucose 6-phosphate phosphohydrolase (EC 3.1.3.9), encoded by B479_05335. KEGG R01788.
- H(+) + AMP + alpha-D-glucose 6-phosphate(2-) ⇌ ADP + alpha-D-glucose in the intracellular. ADP:D-glucose 6-phosphotransferase (EC 2.7.1.147), encoded by B479_05335. KEGG R09085.
- H(+) + AMP + beta-D-glucose 6-phosphate(2-) ⇌ beta-D-glucose + ADP in the intracellular. ADP:D-glucose 6-phosphotransferase (EC 2.7.1.147), encoded by B479_05335. KEGG R09086.
- H(+) + D-fructofuranose 1,6-bisphosphate(4-) + ADP ⇌ ATP + beta-D-fructofuranose 6-phosphate(2-) in the intracellular. ATP:D-fructose-6-phosphate 1-phosphotransferase (EC 2.7.1.11), encoded by B479_24665. KEGG R00756, R04779.
- H(+) + AMP + D-fructofuranose 1,6-bisphosphate(4-) ⇌ ADP + beta-D-fructofuranose 6-phosphate(2-) in the intracellular. ADP:D-fructose-6-phosphate 1-phosphotransferase (EC 2.7.1.146), encoded by B479_24665. KEGG R05805, R09084.
- 3-phosphonato-D-glyceroyl phosphate(4-) + ADP ⇌ 3-phospho-D-glycerate + ATP in the intracellular. ATP:3-phospho-D-glycerate 1-phosphotransferase (EC 2.7.2.3), encoded by B479_24275. KEGG R01512.
- diphosphate(3-) + AMP + acetyl-CoA(4-) ⇌ CoA + acetate + ATP in the intracellular. Acetate:CoA ligase (AMP-forming) (EC 6.2.1.1), encoded by B479_09015 or B479_19045 or B479_22850. KEGG R00235.
- CoA + acetate + ATP ⇌ acetyl-CoA(4-) + ADP + phosphate in the intracellular. Acetate:CoA ligase (ADP-forming) (EC 6.2.1.13), encoded by B479_09015 or B479_19045 or B479_22850. KEGG R00229.